Arginine and proline metabolism in Xanthomonas campestris pv. campestris str. ATCC 33913
Subsystem of No description (dengxiao01/model_contorl), a genome-scale metabolic model of Xanthomonas campestris pv. campestris str. ATCC 33913. It holds 15 reactions and 15 genes.
The model file names no subsystems; reactions are grouped by the subsystem or pathway that their identifiers have in BiGG, VMH, KEGG or MetaCyc, so a group may be only a fragment of its pathway.

- cis-4-hydroxy-D-proline ⇌ trans-4-hydroxy-L-proline in the generic compartment 1. mnxr108081 (EC 5.1.1.8), encoded by XCC2415.
- acetate + L-citrulline ⇌ N(2)-acetyl-L-citrulline + H2O in the generic compartment 1. mnxr112547 (EC 3.5.1.16), encoded by argE';argE;XCC2246.
- carbamoyl phosphate + N(2)-acetyl-L-ornithine ⇌ H(+) + N(2)-acetyl-L-citrulline + phosphate in the generic compartment 1. mnxr110930 (EC 2.1.3.9), encoded by argF';XCC2249.
- 5-methylsulfanyl-2,3-dioxopentyl phosphate + H2O ⇌ S-methyl-5-thio-D-ribulose 1-phosphate in the generic compartment 1. mnxr125830 (EC 4.2.1.109), encoded by mtnB;XCC1820.
- S-methyl-5-thio-alpha-D-ribose 1-phosphate ⇌ S-methyl-5-thio-D-ribulose 1-phosphate in the generic compartment 1. mnxr188460 (EC 5.3.1.23), encoded by mtnA;XCC1573.
- L-aspartate + ATP + L-citrulline ⇌ diphosphate + N-(L-Arginino)succinate + AMP in the generic compartment 1. mnxr138060 (EC 6.3.4.5), encoded by argG;XCC2247.
- H(+) + fumarate + L-arginine ⇌ N-(L-Arginino)succinate in the generic compartment 1. mnxr138059 (EC 4.3.2.1), encoded by argH;XCC2242.
- (S)-S-adenosyl-L-methionine + H(+) ⇌ S-adenosyl 3-(methylsulfanyl)propylamine + CO2 in the generic compartment 1. mnxr190583 (EC 4.1.1.19, 4.1.1.50), encoded by speD;XCC0473.
- acetate + L-ornithine ⇌ N(2)-acetyl-L-ornithine + H2O in the generic compartment 1. mnxr95377 (EC 3.5.1.14, 3.5.1.16, 3.5.1.17), encoded by argE';argE;XCC2246.
- N-acetyl-L-glutamate 5-semialdehyde + NADP(+) + phosphate ⇌ N-acetyl-L-glutamyl 5-phosphate + H(+) + NADPH in the generic compartment 1. mnxr95530 (EC 1.2.1.38), encoded by argC;XCC2243.
- N-acetyl-L-glutamyl 5-phosphate + ADP ⇌ ATP + N-acetyl-L-glutamate in the generic compartment 1. mnxr95256 (EC 2.7.2.8), encoded by argB;XCC2245.
- CO2 + agmatine ⇌ H(+) + L-arginine in the generic compartment 1. mnxr95940 (EC 4.1.1.19), encoded by speA;XCC3868.
- L-glutamate 5-semialdehyde + NADP(+) + phosphate ⇌ L-glutamyl 5-phosphate + H(+) + NADPH in the generic compartment 1. mnxr99896 (EC 1.2.1.41), encoded by proA;XCC2238.
- L-glutamyl 5-phosphate + ADP ⇌ ATP + L-glutamate in the generic compartment 1. mnxr100277 (EC 2.7.2.11), encoded by proB;XCC2239.
- carbamoyl phosphate + 2 H(+) + 2 ADP + L-glutamate + phosphate ⇌ L-glutamine + 2 ATP + hydrogencarbonate + H2O in the generic compartment 1. mnxr96485 (EC 6.3.4.16, 6.3.5.5), encoded by carA;XCC1841 or carB;XCC1843.